One subsystem of Path2Models BMID000000141124, a genome-scale metabolic model of Geobacter sp. (strain FRC-32): 4 reactions and 2 genes.
The model assigns no subsystems; reactions are grouped by the KEGG pathway of their KEGG reaction, so a group may be only a fragment of its pathway. Arrows are two-way because the pipeline did not curate directions.

1. D-glyceraldehyde-3-phosphate aldose-ketose-isomerase, EC 5.3.1.1
   glycerone phosphate <=> D-glyceraldehyde 3-phosphate  (intracellular)
   Genes: Geob_2899

2. 1D-myo-Inositol 3-phosphate phosphohydrolase, EC 3.1.3.25
   H2O + 1D-myo-inositol 3-phosphate(2-) <=> myo-inositol + phosphate  (intracellular)
   Genes: Geob_1821

3. 1D-myo-Inositol 4-phosphate phosphohydrolase, EC 3.1.3.25
   H2O + 1D-myo-inositol 4-phosphate(2-) <=> myo-inositol + phosphate  (intracellular)
   Genes: Geob_1821

4. 1D-myo-Inositol 1-phosphate phosphohydrolase, EC 3.1.3.25
   H2O + 1D-myo-inositol 1-phosphate(2-) <=> myo-inositol + phosphate  (intracellular)
   Genes: Geob_1821

Subsystem: Inositol phosphate metabolism